One subsystem of The Consensus Genome-Scale Metabolic Model of Yeast (saranicolesousa/S4WC), a genome-scale metabolic model of Saccharomyces cerevisiae S288C: 17 reactions and 5 genes.

reaction | equation | compartment | EC | gene rule | PMID
GDP-mannose antiport | GDP-alpha-D-mannose [cytoplasm] + GMP [Golgi] -> GDP-alpha-D-mannose [Golgi] + GMP [cytoplasm] | several | - | VRG4 | 9395539
GDP-alpha-D-mannose transport | GDP-alpha-D-mannose [cytoplasm] <-> GDP-alpha-D-mannose [Golgi] | several | - | VRG4 | -
UDPgalactose transport | UDP-D-galactose [cytoplasm] -> UDP-D-galactose [Golgi] | several | - | HUT1 | 11284009
GDP transport | GDP [Golgi] <-> GDP [cytoplasm] | several | - | - | -
H+ diffusion | H+ [cytoplasm] <-> H+ [Golgi] | several | - | - | -
water diffusion | H2O [cytoplasm] <-> H2O [Golgi] | several | - | - | -
ceramide transport | ceramide backbone [Golgi] -> ceramide backbone [cytoplasm] | several | - | - | -
inositol phosphomannosylinositol phosphoceramide transport | inositol phosphomannosylinositol phosphoceramide backbone [Golgi] -> inositol phosphomannosylinositol phosphoceramide backbone [cytoplasm] | several | - | - | -
inositol-P-ceramide transport | inositol-P-ceramide backbone [Golgi] -> inositol-P-ceramide backbone [cytoplasm] | several | - | - | -
mannosylinositol phosphorylceramide transport | mannosylinositol phosphorylceramide backbone [Golgi] -> mannosylinositol phosphorylceramide backbone [cytoplasm] | several | - | - | -
Calcium-transporting ATPase 2 (EC 3.6.3.8) (Golgi Ca(2+)-ATPase) | H2O [Golgi] + Ca(2+) [cytoplasm] + ATP [Golgi] -> H+ [Golgi] + phosphate [Golgi] + Ca(2+) [Golgi] + ADP [Golgi] | several | 3.6.3.8 | PMR1 | -
Anion/proton exchange transporter GEF1 (CLC protein GEF1) (ClC-A) (ClC-Y1) (Voltage-gated chloride channel) [Cleaved into: GEF1 N-terminal; GEF1 C-terminal] | chloride [Golgi] <-> chloride [cytoplasm] | several | - | GEF1 | -
Copper-transporting ATPase (EC 3.6.3.54) (Cu(2+)-ATPase) | ATP [cytoplasm] + H2O [cytoplasm] + Cu2(+) [cytoplasm] -> ADP [cytoplasm] + H+ [cytoplasm] + phosphate [cytoplasm] + Cu2(+) [Golgi] | several | 3.6.3.54 | CCC2 | -
phosphate transport | phosphate [cytoplasm] <-> phosphate [Golgi] | several | - | - | -
UDP transport | UDP [cytoplasm] <-> UDP [Golgi] | several | - | - | -
UMP transport | UMP [cytoplasm] <-> UMP [Golgi] | several | - | - | -
UDP-N-acetyl-alpha-D-glucosamine transport | UDP-N-acetyl-alpha-D-glucosamine [cytoplasm] <-> UDP-N-acetyl-alpha-D-glucosamine [Golgi] | several | - | - | -

Genes: VRG4, HUT1, PMR1, GEF1, CCC2

Subsystem: Transport [c, g]